Purine metabolism,Nucleotide metabolism,MetaCyc:guanosine ribonucleotides de novo biosynthesis in Arabidopsis thaliana
Subsystem of pcm.v1 (emilpaulitz/PCM), a genome-scale metabolic model of Arabidopsis thaliana. It holds 3 reactions and 11 genes.

1. xanthosine-5'-phosphate:L-glutamine amido-ligase (AMP-forming) (R01231)
   H2O, water + Adenosine 5-triphosphate + Glutamine + Xanthosine 5'-phosphate => Diphosphate, Pyrophosphate + Adenosine 5-monophosphate + Glutamate + 2 H+, proton + GMP  (chloroplast)
   Genes: GRMZM2G029573_T02.CDS or GRMZM2G029573_T03.CDS or GRMZM2G029573_T04.CDS or GRMZM2G147450_T03.CDS or GRMZM2G147450_T01.CDS or GRMZM2G147450_T02.CDS or GRMZM2G029573_T01.CDS
   Note: Evidence and GPR from Uniprot or BRENDA

2. ATP:GMP phosphotransferase (R00332)
   Adenosine 5-triphosphate + GMP <=> Adenosine 5-diphosphate + Guanosine diphosphate + 2 H+, proton  (chloroplast)
   Genes: AT3G06200
   Note: Imported from aragem model, gpr from Uniprot

3. ATP:GDP phosphotransferase (R00330), EC 2.7.4.6
   Adenosine 5-triphosphate + Guanosine diphosphate => Adenosine 5-diphosphate + Guanosine triphosphate  (chloroplast)
   Genes: NDPK3 or AT4G23900 or NDPK2